Metabolic pathways - Cognaticolwellia beringensis (part 8 of 9)
KEGG pathway cber01100
Organism: Cognaticolwellia beringensis (Prokaryotes > Bacteria > other Gammaproteobacteria > Cognaticolwellia)
Genes are placed on KEGG's reference pathway by orthology. The organism may not use every step.

[Further reactions]
- Heme <=> Heme O. Heme + H2O + trans,trans-Farnesyl diphosphate <=> Heme O + Diphosphate (R07411, EC 2.5.1.141). Catalysed by heme o synthase: B5D82_07570.
- Heme O <=> Heme A. Heme O + H2O + 2 Acceptor <=> Heme A + 2 Reduced acceptor (R07412, EC 1.17.99.9). Catalysed by heme a synthase: B5D82_07575.
- L-Proline <=> Hydroxyproline. L-Proline + 2-Oxoglutarate + Oxygen <=> Hydroxyproline + Succinate + CO2 (R01252, EC 1.14.11.2). Catalysed by prolyl 4-hydroxylase: B5D82_07490.
- Hydroxyproline <=> L-1-Pyrroline-3-hydroxy-5-carboxylate. Hydroxyproline + NAD+ <=> L-1-Pyrroline-3-hydroxy-5-carboxylate + NADH + H+ (R03291, EC 1.5.1.2). Catalysed by pyrroline-5-carboxylate reductase: B5D82_03920, B5D82_13840.
- Hydroxyproline <=> L-1-Pyrroline-3-hydroxy-5-carboxylate. Hydroxyproline + NADP+ <=> L-1-Pyrroline-3-hydroxy-5-carboxylate + NADPH + H+ (R03293, EC 1.5.1.2). Catalysed by pyrroline-5-carboxylate reductase: B5D82_03920, B5D82_13840.
- alpha-D-Ribose 1-phosphate <=> D-Ribose 5-phosphate (R01057, EC 5.4.2.2, 5.4.2.7). Catalysed by phosphoglucomutase: B5D82_05530, B5D82_13595; phosphopentomutase: B5D82_18230.
- UMP <=> UTP. UTP + H2O <=> UMP + Diphosphate (R00662, EC 3.6.1.9, 3.6.1.-). Catalysed by nucleoside triphosphate diphosphatase: B5D82_12035; nucleoside triphosphate pyrophosphatase: B5D82_00175; UTP pyrophosphatase: B5D82_14865.
- UMP <=> Uridine. UMP + H2O <=> Uridine + Orthophosphate (R00963, EC 3.1.3.5). Catalysed by 5'/3'-nucleotidase: B5D82_03060.
- UMP <=> Uracil. UMP + Diphosphate <=> Uracil + 5-Phospho-alpha-D-ribose 1-diphosphate (R00966, EC 2.4.2.9). Catalysed by uracil phosphoribosyltransferase: B5D82_03035.
- UMP <=> Uridine. UTP + Uridine <=> UDP + UMP (R00967). Catalysed by uridine kinase: B5D82_18235.
- UMP <=> Uridine. GTP + Uridine <=> GDP + UMP (R00968, EC 2.7.1.48). Catalysed by uridine kinase: B5D82_18235.
- UMP <=> Uridine. ITP + Uridine <=> IDP + UMP (R00970). Catalysed by uridine kinase: B5D82_18235.
- UMP <=> Uridine. dGTP + Uridine <=> dGDP + UMP (R01880). Catalysed by uridine kinase: B5D82_18235.
- UMP <=> Uridine. dTTP + Uridine <=> dTDP + UMP (R02097). Catalysed by uridine kinase: B5D82_18235.
- UMP <=> Uridine. dCTP + Uridine <=> dCDP + UMP (R02327). Catalysed by uridine kinase: B5D82_18235.
- UMP <=> Uridine. dUTP + Uridine <=> dUDP + UMP (R02332). Catalysed by uridine kinase: B5D82_18235.
- UMP <=> Uracil. UMP + H2O <=> Uracil + D-Ribose 5-phosphate (R12955, EC 3.2.2.10). Catalysed by pyrimidine/purine-5'-nucleotide nucleosidase: B5D82_16170.
- Riboflavin <=> FMN. FMN + H2O <=> Riboflavin + Orthophosphate (R00548, EC 3.1.3.102). Catalysed by FMN hydrolase / 5-amino-6-(5-phospho-D-ribitylamino)uracil phosphatase: B5D82_08615.
- Thiamin diphosphate <=> Thiamin monophosphate. Thiamin diphosphate + H2O <=> Thiamin monophosphate + Orthophosphate (R00615, EC 3.6.1.-). Catalysed by ribosome biogenesis GTPase / thiamine phosphate phosphatase: B5D82_09765.
- Thiamin diphosphate <=> Thiamin triphosphate. Thiamin diphosphate + ADP <=> Thiamin triphosphate + AMP (R11319, EC 2.7.4.3). Catalysed by adenylate kinase: B5D82_16005.
- Inositol 1-phosphate <=> myo-Inositol. Inositol 1-phosphate + H2O <=> myo-Inositol + Orthophosphate (R01185, EC 3.1.3.25). Catalysed by myo-inositol-1(or 4)-monophosphatase: B5D82_02410.
- 2-Polyprenyl-6-methoxyphenol <=> 2-Polyprenyl-6-methoxy-1,4-benzoquinone. 2-Polyprenyl-6-methoxyphenol + Oxygen <=> 2-Polyprenyl-6-methoxy-1,4-benzoquinone + H2O (R08773, EC 1.14.13.-). Catalysed by 2-octaprenyl-6-methoxyphenol hydroxylase: B5D82_04000.
- 2-Polyprenyl-6-methoxy-1,4-benzoquinone <=> 2-Polyprenyl-3-methyl-6-methoxy-1,4-benzoquinone. 2-Polyprenyl-6-methoxy-1,4-benzoquinone + S-Adenosyl-L-methionine <=> 2-Polyprenyl-3-methyl-6-methoxy-1,4-benzoquinone + S-Adenosyl-L-homocysteine (R08774). Catalysed by demethylmenaquinone methyltransferase / 2-methoxy-6-polyprenyl-1,4-benzoquinol methylase: B5D82_08810.
- 2-Polyprenyl-3-methyl-6-methoxy-1,4-benzoquinone <=> 2-Polyprenyl-3-methyl-5-hydroxy-6-methoxy-1,4-benzoquinone. 2-Polyprenyl-3-methyl-6-methoxy-1,4-benzoquinone + Reduced acceptor + Oxygen <=> 2-Polyprenyl-3-methyl-5-hydroxy-6-methoxy-1,4-benzoquinone + Acceptor + H2O (R08775, EC 1.14.13.-). Catalysed by 3-demethoxyubiquinol 3-hydroxylase: ubiF.
- Links Ubiquinol and Ubiquinone. 2 Ubiquinol + Oxygen + 4 H+ <=> 2 Ubiquinone + 2 H2O + 4 H+ (R11325, EC 7.1.1.7). Catalysed by cytochrome bd ubiquinol oxidase subunit I: B5D82_10755; cytochrome bd ubiquinol oxidase subunit II: B5D82_10750.
- meso-2,6-Diaminoheptanedioate <=> UDP-N-acetylmuramoyl-L-alanyl-gamma-D-glutamyl-meso-2,6-diaminopimelate. ATP + UDP-N-acetylmuramoyl-L-alanyl-D-glutamate + meso-2,6-Diaminoheptanedioate <=> ADP + Orthophosphate + UDP-N-acetylmuramoyl-L-alanyl-gamma-D-glutamyl-meso-2,6-diaminopimelate (R02788, EC 6.3.2.13). Catalysed by UDP-N-acetylmuramoyl-L-alanyl-D-glutamate--2,6-diaminopimelate ligase: B5D82_00370.
- UDP-N-acetylmuramoyl-L-alanyl-gamma-D-glutamyl-meso-2,6-diaminopimelate <=> UDP-N-acetylmuramoyl-L-alanyl-D-glutamyl-6-carboxy-L-lysyl-D-alanyl-D-alanine. ATP + UDP-N-acetylmuramoyl-L-alanyl-gamma-D-glutamyl-meso-2,6-diaminopimelate + D-Alanyl-D-alanine <=> ADP + Orthophosphate + UDP-N-acetylmuramoyl-L-alanyl-D-glutamyl-6-carboxy-L-lysyl-D-alanyl-D-alanine (R04617, EC 6.3.2.10). Catalysed by UDP-N-acetylmuramoyl-tripeptide--D-alanyl-D-alanine ligase: murF (B5D82_00375).
- UDP-N-acetylmuramoyl-L-alanyl-D-glutamyl-6-carboxy-L-lysyl-D-alanyl-D-alanine <=> Undecaprenyl-diphospho-N-acetylmuramoyl-L-alanyl-D-glutamyl-meso-2,6-diaminopimeloyl-D-alanyl-D-alanine. UDP-N-acetylmuramoyl-L-alanyl-D-glutamyl-6-carboxy-L-lysyl-D-alanyl-D-alanine + di-trans,poly-cis-Undecaprenyl phosphate <=> UMP + Undecaprenyl-diphospho-N-acetylmuramoyl-L-alanyl-D-glutamyl-meso-2,6-diaminopimeloyl-D-alanyl-D-alanine (R05630, EC 2.7.8.13). Catalysed by phospho-N-acetylmuramoyl-pentapeptide-transferase: B5D82_00380.
- Undecaprenyl-diphospho-N-acetylmuramoyl-L-alanyl-D-glutamyl-meso-2,6-diaminopimeloyl-D-alanyl-D-alanine <=> Undecaprenyl-diphospho-N-acetylmuramoyl-(N-acetylglucosamine)-L-alanyl-D-glutamyl-meso-2,6-diaminopimeloyl-D-alanyl-D-alanine. Undecaprenyl-diphospho-N-acetylmuramoyl-L-alanyl-D-glutamyl-meso-2,6-diaminopimeloyl-D-alanyl-D-alanine + UDP-N-acetyl-alpha-D-glucosamine <=> Undecaprenyl-diphospho-N-acetylmuramoyl-(N-acetylglucosamine)-L-alanyl-D-glutamyl-meso-2,6-diaminopimeloyl-D-alanyl-D-alanine + UDP (R05032, EC 2.4.1.227). Catalysed by UDP-N-acetylglucosamine--N-acetylmuramyl-(pentapeptide) pyrophosphoryl-undecaprenol N-acetylglucosamine transferase: murG (B5D82_00395).
- UDP-glucose <=> D-Glucose 1-phosphate. UDP-glucose + H2O <=> UMP + D-Glucose 1-phosphate (R00287, EC 3.6.1.9). Catalysed by nucleoside triphosphate diphosphatase: B5D82_12035.
- Sucrose <=> D-Glucose 1-phosphate. Sucrose + Orthophosphate <=> D-Fructose + D-Glucose 1-phosphate (R00803, EC 2.4.1.7). Catalysed by sucrose phosphorylase: B5D82_09960, B5D82_15485.
- Cellobiose <=> D-Glucose. Cellobiose + H2O <=> 2 D-Glucose (R00306, EC 3.2.1.21). Catalysed by beta-glucosidase: B5D82_04375.
- Cellodextrin <=> Cellobiose. Cellodextrin + (n-2) H2O <=> (n-2) D-Glucose + Cellobiose (R02887, EC 3.2.1.21). Catalysed by beta-glucosidase: B5D82_04375.
- beta-D-Glucoside <=> D-Glucose. beta-D-Glucoside + H2O <=> D-Glucose + ROH (R03527, EC 3.2.1.21). Catalysed by beta-glucosidase: B5D82_04375.
- D-Glucuronolactone <=> D-Glucarate. D-Glucuronolactone + NAD+ + 2 H2O <=> D-Glucarate + NADH + H+ (R02957, EC 1.2.1.3). Catalysed by aldehyde dehydrogenase (NAD+): B5D82_00650, B5D82_16425.
- O-Succinyl-L-homoserine <=> 2-Oxobutanoate. O-Succinyl-L-homoserine + H2O <=> 2-Oxobutanoate + Succinate + Ammonia (R00999, EC 2.5.1.48). Catalysed by cystathionine gamma-synthase: metB.
- O-Succinyl-L-homoserine <=> L-Homocysteine. O-Succinyl-L-homoserine + Hydrogen sulfide <=> L-Homocysteine + Succinate (R01288, EC 2.5.1.48). Catalysed by cystathionine gamma-synthase: metB.
- Indole-3-acetaldehyde <=> Indole-3-acetate. Indole-3-acetaldehyde + NAD+ + H2O <=> Indole-3-acetate + NADH + H+ (R02678, EC 1.2.1.3). Catalysed by aldehyde dehydrogenase (NAD+): B5D82_00650, B5D82_16425.
- (Indol-3-yl)acetamide <=> Indole-3-acetate. (Indol-3-yl)acetamide + H2O <=> Indole-3-acetate + Ammonia (R03096, EC 3.5.1.4). Catalysed by amidase: B5D82_00970, B5D82_11190.
- Phenylacetyl-CoA <=> Phenylacetic acid. Phenylacetyl-CoA + H2O <=> Phenylacetic acid + CoA (R09840, EC 3.1.2.-). Catalysed by acyl-CoA thioesterase: paaD (B5D82_10940).
- L-Formylkynurenine <=> Formylanthranilate. L-Formylkynurenine + H2O <=> Formylanthranilate + L-Alanine (R03936, EC 3.7.1.3). Catalysed by kynureninase: kynU.
- Anthranilate <=> L-Kynurenine. L-Kynurenine + H2O <=> Anthranilate + L-Alanine (R00987, EC 3.7.1.3). Catalysed by kynureninase: kynU.
- 3-Hydroxyanthranilate <=> Cinnavalininate. 2 3-Hydroxyanthranilate + 4 Oxygen <=> Cinnavalininate + 2 Superoxide + 2 Hydrogen peroxide + 2 H+ (R02670, EC 1.11.1.21). Catalysed by catalase-peroxidase: katG.
- Nicotinate D-ribonucleotide <=> Deamino-NAD+. Deamino-NAD+ + H2O <=> AMP + Nicotinate D-ribonucleotide (R03004, EC 3.6.1.22, 3.6.1.9). Catalysed by NAD+ diphosphatase: B5D82_14615; nucleoside triphosphate diphosphatase: B5D82_12035.
- Nicotinate D-ribonucleotide <=> Nicotinate D-ribonucleoside. Nicotinate D-ribonucleotide + H2O <=> Nicotinate D-ribonucleoside + Orthophosphate (R03346, EC 3.1.3.5). Catalysed by 5'/3'-nucleotidase: B5D82_03060.
- Nicotinate D-ribonucleoside <=> Nicotinate. Nicotinate D-ribonucleoside + Orthophosphate <=> Nicotinate + alpha-D-Ribose 1-phosphate + H+ (R02295, EC 2.4.2.1). Catalysed by purine-nucleoside phosphorylase: deoD.
- NAD+ <=> NADP+. ATP + NAD+ <=> ADP + NADP+ (R00104, EC 2.7.1.23). Catalysed by NAD+ kinase: ppnK (B5D82_12965).
- NAD+ <=> NADP+. NADPH + NAD+ <=> NADP+ + NADH (R00112, EC 1.6.1.1). Catalysed by NAD(P) transhydrogenase: B5D82_10635.
- NAD+ <=> NADP+. NADPH + NAD+ + H+ <=> NADP+ + NADH + H+ (R13176, EC 7.1.1.1). Catalysed by proton-translocating NAD(P)+ transhydrogenase subunit alpha: B5D82_15775; proton-translocating NAD(P)+ transhydrogenase subunit beta: B5D82_15780.
- dGDP <=> dGTP. dGTP + Pyruvate <=> dGDP + Phosphoenolpyruvate (R01858, EC 2.7.1.40). Catalysed by pyruvate kinase: pyk.
- dGDP <=> dGMP. ATP + dGMP <=> ADP + dGDP (R02090, EC 2.7.4.8). Catalysed by guanylate kinase: B5D82_08840.
- dCDP <=> dCMP. ATP + dCMP <=> ADP + dCDP (R01665, EC 2.7.4.25). Catalysed by CMP/dCMP kinase: B5D82_16860.
- 4-Methyl-2-oxopentanoate <=> L-Leucine. L-Leucine + H2O + NAD+ <=> 4-Methyl-2-oxopentanoate + Ammonia + NADH + H+ (R01088, EC 1.4.1.9). Catalysed by leucine dehydrogenase: B5D82_18200.
- Links Enzyme N6-(lipoyl)lysine + 4-Methyl-2-oxopentanoate and [Dihydrolipoyllysine-residue (2-methylpropanoyl)transferase] S-(3-methylbutanoyl)dihydrolipoyllysine. 4-Methyl-2-oxopentanoate + Enzyme N6-(lipoyl)lysine <=> [Dihydrolipoyllysine-residue (2-methylpropanoyl)transferase] S-(3-methylbutanoyl)dihydrolipoyllysine + CO2 (R01702, EC 1.2.4.4). Catalysed by 2-oxoisovalerate dehydrogenase E1 component subunit alpha: B5D82_13615; 2-oxoisovalerate dehydrogenase E1 component subunit beta: B5D82_13620; 2-oxoisovalerate dehydrogenase E1 component: B5D82_11665.
- (Alginate)n <=> Oligouronide with 4-deoxy-alpha-L-erythro-hex-4-enopyranuronosyl group (R03706, EC 4.2.2.3). Catalysed by poly(beta-D-mannuronate) lyase: B5D82_13290.
- 2-(alpha-D-Mannosyl)-3-phosphoglycerate <=> 2-O-(alpha-D-Mannosyl)-D-glycerate. 2-(alpha-D-Mannosyl)-3-phosphoglycerate + H2O <=> 2-O-(alpha-D-Mannosyl)-D-glycerate + Orthophosphate (R05790, EC 3.1.3.70). Catalysed by mannosyl-3-phosphoglycerate phosphatase: B5D82_09970.
- L-Alanine <=> Pyruvate. L-Alanine + NAD+ + H2O <=> Pyruvate + Ammonia + NADH + H+ (R00396, EC 1.4.1.1). Catalysed by alanine dehydrogenase: ald (B5D82_18105).
- L-Alanine <=> D-Alanine (R00401, EC 5.1.1.1). Catalysed by alanine racemase: alr (B5D82_10345).
- Formate <=> CO2. Formate + NAD+ <=> H+ + CO2 + NADH (R00519, EC 1.17.1.9). Catalysed by formate dehydrogenase major subunit: B5D82_17650; formate dehydrogenase iron-sulfur subunit: B5D82_17645; formate dehydrogenase subunit delta: B5D82_17660; formate dehydrogenase subunit gamma: B5D82_17640.
- 4-Guanidinobutanamide <=> 4-Guanidinobutanoate. 4-Guanidinobutanamide + H2O <=> 4-Guanidinobutanoate + Ammonia (R03180, EC 3.5.1.4). Catalysed by amidase: B5D82_00970, B5D82_11190.
- 5-Guanidino-2-oxopentanoate <=> 4-Guanidinobutanal. 5-Guanidino-2-oxopentanoate <=> 4-Guanidinobutanal + CO2 (R03178, EC 4.1.1.75). Catalysed by 5-guanidino-2-oxopentanoate decarboxylase: B5D82_00660.
- L-Arginine <=> 5-Guanidino-2-oxopentanoate. L-Arginine + Pyruvate <=> 5-Guanidino-2-oxopentanoate + L-Alanine (R08197, EC 2.6.1.84). Catalysed by arginine:pyruvate transaminase: B5D82_00655.
- Indole <=> L-Tryptophan. L-Serine + Indole <=> L-Tryptophan + H2O (R00674, EC 4.2.1.20). Catalysed by tryptophan synthase alpha chain: B5D82_15680; tryptophan synthase beta chain: trpB.
- Pyridoxal phosphate <=> Pyridoxamine phosphate. Pyridoxamine phosphate + H2O + Oxygen <=> Pyridoxal phosphate + Ammonia + Hydrogen peroxide (R00277, EC 1.4.3.5). Catalysed by pyridoxamine 5'-phosphate oxidase: pdxH.
- D-Gluconic acid <=> D-Glucono-1,5-lactone. D-Glucono-1,5-lactone + H2O <=> D-Gluconic acid (R01519, EC 3.1.1.17). Catalysed by gluconolactonase: B5D82_17105.
- O-Phospho-L-serine <=> L-Cysteine. O-Phospho-L-serine + Hydrogen sulfide <=> L-Cysteine + Orthophosphate (R07274, EC 2.5.1.47). Catalysed by cysteine synthase: cysK.
- Androstenedione <=> Androsta-1,4-diene-3,17-dione. Androstenedione + Acceptor <=> Androsta-1,4-diene-3,17-dione + Reduced acceptor (R09884, EC 1.3.99.4). Catalysed by 3-oxosteroid 1-dehydrogenase: B5D82_11305.
- Androsta-1,4-diene-3,17-dione <=> 9alpha-Hydroxyandrosta-1,4-diene-3,17-dione. Androsta-1,4-diene-3,17-dione + 2 Reduced ferredoxin + 2 H+ + Oxygen <=> 9alpha-Hydroxyandrosta-1,4-diene-3,17-dione + 2 Oxidized ferredoxin + H2O (R09860, EC 1.14.15.30). Catalysed by 3-ketosteroid 9alpha-monooxygenase subunit A: B5D82_11285; 3-ketosteroid 9alpha-monooxygenase subunit B: B5D82_11010.
- 3-Hydroxy-9,10-secoandrosta-1,3,5(10)-triene-9,17-dione <=> 3,4-Dihydroxy-9,10-secoandrosta-1,3,5(10)-triene-9,17-dione. 3-Hydroxy-9,10-secoandrosta-1,3,5(10)-triene-9,17-dione + Reduced FMN + Oxygen <=> 3,4-Dihydroxy-9,10-secoandrosta-1,3,5(10)-triene-9,17-dione + FMN + H2O (R09819, EC 1.14.14.12). Catalysed by 3-hydroxy-9,10-secoandrosta-1,3,5(10)-triene-9,17-dione monooxygenase: B5D82_11005; 3-hydroxy-9,10-secoandrosta-1,3,5(10)-triene-9,17-dione monooxygenase reductase component: B5D82_11275.
- 3,4-Dihydroxy-9,10-secoandrosta-1,3,5(10)-triene-9,17-dione <=> 3-Hydroxy-5,9,17-trioxo-4,5:9,10-disecoandrosta-1(10),2-dien-4-oate. 3,4-Dihydroxy-9,10-secoandrosta-1,3,5(10)-triene-9,17-dione + Oxygen <=> 3-Hydroxy-5,9,17-trioxo-4,5:9,10-disecoandrosta-1(10),2-dien-4-oate (R04597, EC 1.13.11.25). Catalysed by 3,4-dihydroxy-9,10-secoandrosta-1,3,5(10)-triene-9,17-dione 4,5-dioxygenase: B5D82_11140.
- 3-Hydroxy-5,9,17-trioxo-4,5:9,10-disecoandrosta-1(10),2-dien-4-oate <=> 3-[(3aS,4S,7aS)-7a-Methyl-1,5-dioxo-octahydro-1H-inden-4-yl]propanoate. 3-Hydroxy-5,9,17-trioxo-4,5:9,10-disecoandrosta-1(10),2-dien-4-oate + H2O <=> 3-[(3aS,4S,7aS)-7a-Methyl-1,5-dioxo-octahydro-1H-inden-4-yl]propanoate + (2Z,4Z)-2-Hydroxyhexa-2,4-dienoate (R09883, EC 3.7.1.17). Catalysed by 4,5:9,10-diseco-3-hydroxy-5,9,17-trioxoandrosta-1(10),2-diene-4-oate hydrolase: B5D82_11110.
- 3-[(3aS,4S,7aS)-7a-Methyl-1,5-dioxo-octahydro-1H-inden-4-yl]propanoate <=> 3-[(3aS,4S,7aS)-7a-Methyl-1,5-dioxo-octahydro-1H-inden-4-yl]propanoyl-CoA. ATP + 3-[(3aS,4S,7aS)-7a-Methyl-1,5-dioxo-octahydro-1H-inden-4-yl]propanoate + CoA <=> AMP + Diphosphate + 3-[(3aS,4S,7aS)-7a-Methyl-1,5-dioxo-octahydro-1H-inden-4-yl]propanoyl-CoA (R10769, EC 6.2.1.41). Catalysed by HIP---CoA ligase: B5D82_11310.
- Thymine <=> Thymidine. Thymidine + Orthophosphate <=> Thymine + 2-Deoxy-D-ribose 1-phosphate (R01570, EC 2.4.2.2, 2.4.2.4). Catalysed by thymidine phosphorylase: B5D82_17450, deoA (B5D82_18255); purine/pyrimidine-nucleoside phosphorylase: B5D82_08730.
- Thymidine <=> dTMP. ATP + Thymidine <=> ADP + dTMP (R01567, EC 2.7.1.21). Catalysed by thymidine kinase: B5D82_18250.
- dTTP <=> dTMP. dTTP + H2O <=> dTMP + Diphosphate (R11323, EC 3.6.1.9, 3.6.1.-). Catalysed by nucleoside triphosphate diphosphatase: B5D82_12035; nucleoside triphosphate pyrophosphatase: B5D82_00175.
- dTMP <=> Thymine. dTMP + H2O <=> Thymine + 2-Deoxy-D-ribose 1-phosphate (R12956, EC 3.2.2.10). Catalysed by pyrimidine/purine-5'-nucleotide nucleosidase: B5D82_16170.
- Thymidine <=> dTMP. dTMP + H2O <=> Thymidine + Orthophosphate (R01569, EC 3.1.3.5, 3.1.3.89). Catalysed by 5'/3'-nucleotidase: B5D82_03060; 5'-deoxynucleotidase: B5D82_18750.
- 7,8-Diaminononanoate <=> 8-Amino-7-(carboxyamino)nonanoate. 7,8-Diaminononanoate + CO2 <=> 8-Amino-7-(carboxyamino)nonanoate (R12933, EC 6.3.3.3). Catalysed by dethiobiotin synthetase: bioD.
- 3-Hydroxypimeloyl-CoA <=> 3-Oxopimeloyl-CoA. 3-Hydroxypimeloyl-CoA + NAD+ <=> 3-Oxopimeloyl-CoA + NADH + H+ (R05305, EC 1.1.1.35). Catalysed by 3-hydroxyacyl-CoA dehydrogenase / enoyl-CoA hydratase / 3-hydroxybutyryl-CoA epimerase: B5D82_02050; 3-hydroxyacyl-CoA dehydrogenase / enoyl-CoA hydratase / 3-hydroxybutyryl-CoA epimerase / enoyl-CoA isomerase: B5D82_10725; 3-hydroxyacyl-CoA dehydrogenase: B5D82_05430, B5D82_10985.
- 3-Oxopimeloyl-CoA <=> Glutaryl-CoA. 3-Oxopimeloyl-CoA + CoA <=> Glutaryl-CoA + Acetyl-CoA (R05586, EC 2.3.1.16). Catalysed by acetyl-CoA acyltransferase: fadI, B5D82_10730.
- Biotin <=> Biotinyl-5'-AMP. ATP + Biotin <=> Diphosphate + Biotinyl-5'-AMP (R01074, EC 6.3.4.15). Catalysed by BirA family transcriptional regulator, biotin operon repressor / biotin---[acetyl-CoA-carboxylase] ligase: B5D82_09170.
- Biotinyl-5'-AMP <=> Holo-[carboxylase]. Biotinyl-5'-AMP + Apo-[carboxylase] <=> AMP + Holo-[carboxylase] (R05145, EC 6.3.4.15). Catalysed by BirA family transcriptional regulator, biotin operon repressor / biotin---[acetyl-CoA-carboxylase] ligase: B5D82_09170.
- (S)-Allantoin <=> (R)(-)-Allantoin (R03925, EC 5.1.99.3). Catalysed by allantoin racemase: B5D82_17225.
- (S)-Ureidoglycine <=> (S)-Ureidoglycolate. (S)-Ureidoglycine + H2O <=> (S)-Ureidoglycolate + Ammonia (R05554, EC 3.5.3.26). Catalysed by (S)-ureidoglycine aminohydrolase: B5D82_17180, B5D82_18870.
- (S)-Ureidoglycolate <=> Urea. (S)-Ureidoglycolate <=> Glyoxylate + Urea (R00776, EC 4.3.2.3). Catalysed by ureidoglycolate lyase: B5D82_17200, B5D82_18835.
- Urea <=> HCO3-. Urea + 2 H2O <=> HCO3- + 2 Ammonia (R13420, EC 3.5.1.5). Catalysed by urease subunit alpha: ureC (B5D82_02860); urease subunit beta: B5D82_02865; urease subunit gamma: ureA (B5D82_02870).
- HCO3- <=> CO2. HCO3- + H+ <=> CO2 + H2O (R10092, EC 4.2.1.1). Catalysed by carbonic anhydrase: B5D82_14470.
- Maltose <=> D-Glucose. Amylose + n D-Glucose <=> n Maltose (R05196, EC 2.4.1.25). Catalysed by 4-alpha-glucanotransferase: malQ.
- Tetrahydrobiopterin <=> 4a-Hydroxytetrahydrobiopterin. L-Phenylalanine + Tetrahydrobiopterin + Oxygen <=> L-Tyrosine + 4a-Hydroxytetrahydrobiopterin (R07211, EC 1.14.16.1). Catalysed by phenylalanine-4-hydroxylase: B5D82_03140.
- 4a-Hydroxytetrahydrobiopterin <=> Dihydrobiopterin. 4a-Hydroxytetrahydrobiopterin <=> Dihydrobiopterin + H2O (R04734, EC 4.2.1.96). Catalysed by 4a-hydroxytetrahydrobiopterin dehydratase: B5D82_03145.
- Tetrahydrobiopterin <=> 7,8-Dihydrobiopterin. Tetrahydrobiopterin + NADP+ <=> 7,8-Dihydrobiopterin + NADPH + H+ (R11765, EC 1.5.1.3). Catalysed by dihydrofolate reductase: B5D82_01340.
- Naringenin <=> Naringenin 7-O-beta-D-glucoside. Naringenin 7-O-beta-D-glucoside + H2O <=> Naringenin + beta-D-Glucose (R13081, EC 3.2.1.21). Catalysed by beta-glucosidase: B5D82_04375.
- (S)-4-Hydroxymandelonitrile <=> Dhurrin. Dhurrin + H2O <=> (S)-4-Hydroxymandelonitrile + beta-D-Glucose (R10035, EC 3.2.1.21). Catalysed by beta-glucosidase: B5D82_04375.
- Reduced FMN <=> Prenylated FMNH2. Dimethylallyl phosphate + Reduced FMN <=> Prenylated FMNH2 + Orthophosphate (R11225, EC 2.5.1.129). Catalysed by flavin prenyltransferase: B5D82_07030.
- S-(Hydroxymethyl)glutathione <=> S-Formylglutathione. S-(Hydroxymethyl)glutathione + NAD+ <=> S-Formylglutathione + NADH + H+ (R06983, EC 1.1.1.284). Catalysed by S-(hydroxymethyl)glutathione dehydrogenase / alcohol dehydrogenase: B5D82_18960.
- S-Formylglutathione <=> Formate. S-Formylglutathione + H2O <=> Formate + Glutathione (R00527, EC 3.1.2.12). Catalysed by S-formylglutathione hydrolase: fghA (B5D82_18955).
- Molybdoenzyme molybdenum cofactor <=> Guanylyl molybdenum cofactor. Molybdoenzyme molybdenum cofactor + GTP <=> Guanylyl molybdenum cofactor + Diphosphate (R11581, EC 2.7.7.77). Catalysed by molybdenum cofactor guanylyltransferase: B5D82_11730.
- Molybdoenzyme molybdenum cofactor <=> Cytidylyl molybdenum cofactor. Molybdoenzyme molybdenum cofactor + CTP <=> Cytidylyl molybdenum cofactor + Diphosphate (R11582, EC 2.7.7.76). Catalysed by molybdenum cofactor cytidylyltransferase: B5D82_01155.
- 5-Oxoproline <=> L-Glutamate. ATP + 5-Oxoproline + 2 H2O <=> ADP + Orthophosphate + L-Glutamate (R00251, EC 3.5.2.9). Catalysed by 5-oxoprolinase (ATP-hydrolysing) subunit A: B5D82_07045; 5-oxoprolinase (ATP-hydrolysing) subunit C: B5D82_07055.
- Propanoate <=> Propanoyl-CoA. ATP + Propanoate + CoA <=> AMP + Diphosphate + Propanoyl-CoA (R00925, EC 6.2.1.1). Catalysed by acetyl-CoA synthetase: acs.
- D-Tagatose 6-phosphate <=> D-Tagatose 1,6-bisphosphate. D-Tagatose 6-phosphate + ATP <=> D-Tagatose 1,6-bisphosphate + ADP (R03236, EC 2.7.1.11). Catalysed by 6-phosphofructokinase 1: B5D82_16995.
- D-Tagatose 6-phosphate <=> D-Tagatose 1,6-bisphosphate. CTP + D-Tagatose 6-phosphate <=> CDP + D-Tagatose 1,6-bisphosphate (R03237, EC 2.7.1.11). Catalysed by 6-phosphofructokinase 1: B5D82_16995.
- D-Tagatose 6-phosphate <=> D-Tagatose 1,6-bisphosphate. UTP + D-Tagatose 6-phosphate <=> UDP + D-Tagatose 1,6-bisphosphate (R03238, EC 2.7.1.11). Catalysed by 6-phosphofructokinase 1: B5D82_16995.
- D-Tagatose 6-phosphate <=> D-Tagatose 1,6-bisphosphate. ITP + D-Tagatose 6-phosphate <=> IDP + D-Tagatose 1,6-bisphosphate (R03239, EC 2.7.1.11). Catalysed by 6-phosphofructokinase 1: B5D82_16995.
- myo-Inositol 4-phosphate <=> myo-Inositol. myo-Inositol 4-phosphate + H2O <=> myo-Inositol + Orthophosphate (R01186, EC 3.1.3.25). Catalysed by myo-inositol-1(or 4)-monophosphatase: B5D82_02410.
- 4-Aminobutyraldehyde <=> 4-Aminobutanoate. 4-Aminobutyraldehyde + NADP+ + H2O <=> 4-Aminobutanoate + NADPH + H+ (R01986, EC 1.2.1.3). Catalysed by aldehyde dehydrogenase (NAD+): B5D82_00650, B5D82_16425.
- 4-Aminobutyraldehyde <=> 4-Aminobutanoate. 4-Aminobutyraldehyde + NAD+ + H2O <=> 4-Aminobutanoate + NADH + H+ (R02549, EC 1.2.1.3). Catalysed by aldehyde dehydrogenase (NAD+): B5D82_00650, B5D82_16425.
- Putrescine <=> 4-Aminobutyraldehyde. Putrescine + Pyruvate <=> 4-Aminobutyraldehyde + L-Alanine (R08714, EC 2.6.1.113). Catalysed by putrescine---pyruvate transaminase: B5D82_13875, B5D82_16435.
- 3,4-Dihydroxymandelaldehyde <=> 3,4-Dihydroxyphenylethyleneglycol. 3,4-Dihydroxyphenylethyleneglycol + NAD+ <=> 3,4-Dihydroxymandelaldehyde + NADH + H+ (R04880, EC 1.1.1.1). Catalysed by S-(hydroxymethyl)glutathione dehydrogenase / alcohol dehydrogenase: B5D82_18960.
- Creatine <=> Sarcosine. Creatine + H2O <=> Sarcosine + Urea (R01566, EC 3.5.3.3). Catalysed by creatinase: B5D82_04830.
- Creatinine <=> Creatine. Creatinine + H2O <=> Creatine (R01884, EC 3.5.2.10). Catalysed by creatinine amidohydrolase: B5D82_04820.
- L-Glutamate 5-semialdehyde <=> L-Glutamate. L-Glutamate 5-semialdehyde + NAD+ + H2O <=> L-Glutamate + NADH + H+ (R00245, EC 1.2.1.88). Catalysed by RHH-type transcriptional regulator, proline utilization regulon repressor / proline dehydrogenase / delta 1-pyrroline-5-carboxylate dehydrogenase: putA.
- 3'-Phosphoadenylyl sulfate <=> Adenylyl sulfate. 3'-Phosphoadenylyl sulfate + H2O <=> Adenylyl sulfate + Orthophosphate (R00508, EC 3.1.3.7). Catalysed by 3'(2'), 5'-bisphosphate nucleotidase: cysQ (B5D82_10555).
- Lactose <=> alpha-D-Glucose + D-Galactose. Lactose + H2O <=> alpha-D-Glucose + D-Galactose (R01678, EC 3.2.1.23). Catalysed by beta-galactosidase: B5D82_14385.
- sn-Glycerol 3-phosphate <=> Glycerone phosphate. sn-Glycerol 3-phosphate + NAD+ <=> Glycerone phosphate + NADH + H+ (R00842, EC 1.1.1.94). Catalysed by glycerol-3-phosphate dehydrogenase (NAD(P)+): B5D82_09710.
- sn-Glycerol 3-phosphate <=> Glycerone phosphate. sn-Glycerol 3-phosphate + NADP+ <=> Glycerone phosphate + NADPH + H+ (R00844, EC 1.1.1.94). Catalysed by glycerol-3-phosphate dehydrogenase (NAD(P)+): B5D82_09710.
- sn-Glycerol 3-phosphate <=> Glycerol. ATP + Glycerol <=> ADP + sn-Glycerol 3-phosphate (R00847, EC 2.7.1.30). Catalysed by glycerol kinase: glpK (B5D82_05495).
- sn-Glycerol 3-phosphate <=> Glycerone phosphate. sn-Glycerol 3-phosphate + FAD <=> Glycerone phosphate + FADH2 (R00848, EC 1.1.5.3). Catalysed by glycerol-3-phosphate dehydrogenase: B5D82_05490.
- sn-Glycerol 3-phosphate <=> 1-Acyl-sn-glycerol 3-phosphate. Acyl phosphate + sn-Glycerol 3-phosphate <=> 1-Acyl-sn-glycerol 3-phosphate + Orthophosphate (R12241, EC 2.3.1.275). Catalysed by acyl phosphate:glycerol-3-phosphate acyltransferase: B5D82_02200.
- 1,2-Diacyl-sn-glycerol <=> Phosphatidate. ATP + 1,2-Diacyl-sn-glycerol <=> ADP + Phosphatidate (R02240, EC 2.7.1.107). Catalysed by diacylglycerol kinase (ATP): B5D82_16710.
- 1-Aminocyclopropane-1-carboxylate <=> 2-Oxobutanoate. 1-Aminocyclopropane-1-carboxylate + H2O <=> 2-Oxobutanoate + Ammonia (R00997, EC 3.5.99.7). Catalysed by 1-aminocyclopropane-1-carboxylate deaminase: B5D82_06395.
- 4-Deoxy-L-threo-hex-4-enopyranuronate <=> 5-Dehydro-4-deoxy-D-glucuronate (R13196, EC 4.2.99.25). Catalysed by unsaturated pyranuronate lyase: B5D82_13300.
- CDP-diacylglycerol <=> Phosphatidylglycerophosphate. CDP-diacylglycerol + sn-Glycerol 3-phosphate <=> CMP + Phosphatidylglycerophosphate (R01801, EC 2.7.8.5). Catalysed by CDP-diacylglycerol---glycerol-3-phosphate 3-phosphatidyltransferase: pgsA (B5D82_18675).
- Phosphatidylglycerophosphate <=> Phosphatidylglycerol. Phosphatidylglycerophosphate + H2O <=> Phosphatidylglycerol + Orthophosphate (R02029, EC 3.1.3.27). Catalysed by phosphatidylglycerophosphatase A: B5D82_01780.
- Cardiolipin <=> Phosphatidylglycerol. 2 Phosphatidylglycerol <=> Cardiolipin + Glycerol (R07390, EC 2.7.8.-). Catalysed by cardiolipin synthase A/B: cls (B5D82_17525).
- D-Glucose 6-phosphate <=> D-Glucose. ATP + D-Glucose <=> ADP + D-Glucose 6-phosphate (R00299, EC 2.7.1.2). Catalysed by glucokinase: B5D82_17030.
- D-Glucose 6-phosphate <=> D-Fructose 6-phosphate (R00771, EC 5.3.1.9). Catalysed by glucose-6-phosphate isomerase: B5D82_01955, B5D82_05550, B5D82_14875.
- Lactosylceramide <=> Glucosylceramide. Lactosylceramide + H2O <=> Glucosylceramide + D-Galactose (R03355, EC 3.2.1.23). Catalysed by beta-galactosidase: B5D82_14385.
